One subsystem of BiGGr 562_61496, a genome-scale metabolic model of Escherichia coli (genome 562.61496): 268 reactions and 8 genes (part 1 of 2).
The model file names no subsystems; reactions are grouped by the subsystem or pathway that their identifiers have in BiGG, VMH, KEGG or MetaCyc, so a group may be only a fragment of its pathway.

reaction | equation | compartment | EC | gene rule | PMID
meso-2,6-Diaminoheptanedioate transport via diffusion (extracellular to periplasm) | meso-2,6-diaminopimelic acid dizwitterion [extracellular space] <=> meso-2,6-diaminopimelic acid dizwitterion [periplasm] | several | - | BKNJDOOD_04592 or BKNJDOOD_03179 or BKNJDOOD_02290 | -
3-hydroxycinnamic acid transport via diffusion (extracellular to periplasm) | trans-3-coumarate [extracellular space] <=> trans-3-coumarate [periplasm] | several | - | BKNJDOOD_04592 or BKNJDOOD_03179 or BKNJDOOD_02290 | -
3-(3-hydroxyphenyl)propionate transport via diffusion (extracellular to periplasm) | 3-(3-hydroxyphenyl)propanoate [extracellular space] <=> 3-(3-hydroxyphenyl)propanoate [periplasm] | several | - | BKNJDOOD_03179 or BKNJDOOD_02290 or BKNJDOOD_04592 | -
Acetate transport via diffusion (extracellular to periplasm) | acetate [extracellular space] <=> acetate [periplasm] | several | - | BKNJDOOD_04592 or BKNJDOOD_03179 or BKNJDOOD_02290 | -
acetaldehyde transport via diffusion (extracellular to periplasm) | acetaldehyde [extracellular space] <=> acetaldehyde [periplasm] | several | - | BKNJDOOD_04592 or BKNJDOOD_03179 or BKNJDOOD_02290 | -
N-acetyl-D-mannosamine transport via diffusion (extracellular to periplasm) | N-acetyl-D-mannosamine [extracellular space] <=> N-acetyl-D-mannosamine [periplasm] | several | - | BKNJDOOD_02290 or BKNJDOOD_04592 or BKNJDOOD_03179 | -
L-glutamate transport via diffusion (extracellular to periplasm) | L-glutamate(1-) [extracellular space] <=> L-glutamate(1-) [periplasm] | several | - | BKNJDOOD_04592 or BKNJDOOD_03179 or BKNJDOOD_02290 | -
Glycine transport via diffusion (extracellular to periplasm) | glycine [extracellular space] <=> glycine [periplasm] | several | - | BKNJDOOD_04592 or BKNJDOOD_03179 or BKNJDOOD_02290 | -
Glyceraldehyde transport via diffusion (extracellular to periplasm) | D-glyceraldehyde [extracellular space] <=> D-glyceraldehyde [periplasm] | several | - | BKNJDOOD_04592 or BKNJDOOD_03179 or BKNJDOOD_02290 | -
Glycine betaine transport via diffusion (extracellular to periplasm) | glycine betaine [extracellular space] <=> glycine betaine [periplasm] | several | - | BKNJDOOD_04592 or BKNJDOOD_03179 or BKNJDOOD_02290 | -
glycerol transport via diffusion (extracellular to periplasm) | glycerol [extracellular space] <=> glycerol [periplasm] | several | - | BKNJDOOD_04592 or BKNJDOOD_03179 or BKNJDOOD_02290 | -
Glycerol-3-phosphate transport via diffusion (extracellular to periplasm) | sn-glycerol 3-phosphate(2-) [extracellular space] <=> sn-glycerol 3-phosphate(2-) [periplasm] | several | - | BKNJDOOD_04592 or BKNJDOOD_03179 or BKNJDOOD_02290 | -
glycolate transport via diffusion (extracellular to periplasm) | glycolate [extracellular space] <=> glycolate [periplasm] | several | - | BKNJDOOD_04592 or BKNJDOOD_03179 or BKNJDOOD_02290 | -
GTP transport via diffusion (extracellular to periplasm) | GTP(4-) [extracellular space] <=> GTP(4-) [periplasm] | several | - | BKNJDOOD_03179 or BKNJDOOD_02290 or BKNJDOOD_04592 | -
proton transport via diffusion (extracellular to periplasm) | hydron [extracellular space] <=> hydron [periplasm] | several | - | BKNJDOOD_04592 or BKNJDOOD_03179 or BKNJDOOD_02290 | -
hydrogen transport via diffusion (extracellular to periplasm) | dihydrogen [extracellular space] <=> dihydrogen [periplasm] | several | - | BKNJDOOD_04592 or BKNJDOOD_03179 or BKNJDOOD_02290 | -
H2O transport via diffusion (extracellular to periplasm) | H2O [extracellular space] <=> H2O [periplasm] | several | - | BKNJDOOD_00170 or BKNJDOOD_03211 or BKNJDOOD_03810 or BKNJDOOD_02290 or BKNJDOOD_04592 or BKNJDOOD_03179 | -
1,5-Diaminopentane transport via diffusion (extracellular to periplasm) | cadaverine(2+) [extracellular space] <=> cadaverine(2+) [periplasm] | several | - | BKNJDOOD_04592 or BKNJDOOD_03179 or BKNJDOOD_02290 | -
(S)-Propane-1,2-diol transport via diffusion (extracellular to periplasm) | (S)-propane-1,2-diol [extracellular space] <=> (S)-propane-1,2-diol [periplasm] | several | - | BKNJDOOD_04592 or BKNJDOOD_03179 or BKNJDOOD_02290 | -
2-dehydro-3-deoxy-D-gluconate transport via diffusion (extracellular to periplasm) | 2-dehydro-3-deoxy-D-gluconate [extracellular space] <=> 2-dehydro-3-deoxy-D-gluconate [periplasm] | several | - | BKNJDOOD_04592 or BKNJDOOD_03179 or BKNJDOOD_02290 | -
D-galacturonate transport via diffusion (extracellular to periplasm) | aldehydo-D-galacturonate [extracellular space] <=> aldehydo-D-galacturonate [periplasm] | several | - | BKNJDOOD_04592 or BKNJDOOD_03179 or BKNJDOOD_02290 | -
D-galactose transport via diffusion (extracellular to periplasm) | alpha-D-galactose [extracellular space] <=> alpha-D-galactose [periplasm] | several | - | BKNJDOOD_04592 or BKNJDOOD_03179 or BKNJDOOD_02290 | -
D-galactarte transport via diffusion (extracellular to periplasm) | galactarate(2-) [extracellular space] <=> galactarate(2-) [periplasm] | several | - | BKNJDOOD_04592 or BKNJDOOD_03179 or BKNJDOOD_02290 | -
D-galactonate transport via diffusion (extracellular to periplasm) | D-galactonate [extracellular space] <=> D-galactonate [periplasm] | several | - | BKNJDOOD_04592 or BKNJDOOD_03179 or BKNJDOOD_02290 | -
Galactitol transport via diffusion (extracellular to periplasm) | galactitol [extracellular space] <=> galactitol [periplasm] | several | - | BKNJDOOD_04592 or BKNJDOOD_03179 or BKNJDOOD_02290 | -
D-glucosamine transport via diffusion (extracellular to periplasm) | 2-ammonio-2-deoxy-D-glucopyranose [extracellular space] <=> 2-ammonio-2-deoxy-D-glucopyranose [periplasm] | several | - | BKNJDOOD_04592 or BKNJDOOD_03179 or BKNJDOOD_02290 | -
gamma-butyrobetaine transport via diffusion (extracellular to periplasm) | 4-(trimethylammonio)butanoate [extracellular space] <=> 4-(trimethylammonio)butanoate [periplasm] | several | - | BKNJDOOD_04592 or BKNJDOOD_03179 or BKNJDOOD_02290 | -
Indole transport via diffusion (extracellular to periplasm) | 3H-indole [extracellular space] <=> 3H-indole [periplasm] | several | - | BKNJDOOD_04592 or BKNJDOOD_03179 or BKNJDOOD_02290 | -
L-lactate transport via diffusion (extracellular to periplasm) | (S)-lactate [extracellular space] <=> (S)-lactate [periplasm] | several | - | BKNJDOOD_03179 or BKNJDOOD_02290 or BKNJDOOD_04592 | -
L-histidine transport via diffusion (extracellular to periplasm) | L-histidine zwitterion [extracellular space] <=> L-histidine zwitterion [periplasm] | several | - | BKNJDOOD_04592 or BKNJDOOD_03179 or BKNJDOOD_02290 | -
Hexanoate transport via diffusion (extracellular to periplasm) | hexanoate [extracellular space] <=> hexanoate [periplasm] | several | - | BKNJDOOD_04592 or BKNJDOOD_03179 or BKNJDOOD_02290 | -
Hypoxanthine transport via diffusion (extracellular to periplasm) | hypoxanthine [extracellular space] <=> hypoxanthine [periplasm] | several | - | BKNJDOOD_02290 or BKNJDOOD_04592 or BKNJDOOD_03179 | -
L-idonate transport via diffusion (extracellular to periplasm) | L-idonate [extracellular space] <=> L-idonate [periplasm] | several | - | BKNJDOOD_04592 or BKNJDOOD_03179 or BKNJDOOD_02290 | -
L-isoleucine transport via diffusion (extracellular to periplasm) | L-isoleucine zwitterion [extracellular space] <=> L-isoleucine zwitterion [periplasm] | several | - | BKNJDOOD_04592 or BKNJDOOD_03179 or BKNJDOOD_02290 | -
inositol transport via diffusion (extracellular to periplasm) | myo-inositol [extracellular space] <=> myo-inositol [periplasm] | several | - | BKNJDOOD_04592 or BKNJDOOD_03179 or BKNJDOOD_02290 | -
potassium transport via diffusion (extracellular to periplasm) | potassium(1+) [extracellular space] <=> potassium(1+) [periplasm] | several | - | BKNJDOOD_04592 or BKNJDOOD_03179 or BKNJDOOD_02290 | -
D-glucarate transport via diffusion (extracellular to periplasm) | D-glucarate(2-) [extracellular space] <=> D-glucarate(2-) [periplasm] | several | - | BKNJDOOD_04592 or BKNJDOOD_03179 or BKNJDOOD_02290 | -
D-gluconate transport via diffusion (extracellular to periplasm) | D-gluconate [extracellular space] <=> D-gluconate [periplasm] | several | - | BKNJDOOD_04592 or BKNJDOOD_03179 or BKNJDOOD_02290 | -
D-glucuronat transport via diffusion (extracellular to periplasm) | D-glucopyranuronate [extracellular space] <=> D-glucopyranuronate [periplasm] | several | - | BKNJDOOD_04592 or BKNJDOOD_03179 or BKNJDOOD_02290 | -
L-glutamine transport via diffusion (extracellular to periplasm) | L-glutamine [extracellular space] <=> L-glutamine [periplasm] | several | - | BKNJDOOD_03179 or BKNJDOOD_02290 or BKNJDOOD_04592 | -
oxygen transport via diffusion (extracellular to periplasm) | dioxygen [extracellular space] <=> dioxygen [periplasm] | several | - | BKNJDOOD_04592 or BKNJDOOD_03179 or BKNJDOOD_02290 | -
Octanoate transport via diffusion (extracellular to periplasm) | octanoate [extracellular space] <=> octanoate [periplasm] | several | - | BKNJDOOD_04592 or BKNJDOOD_03179 or BKNJDOOD_02290 | -
D-lactate transport via diffusion (extracellular to periplasm) | (R)-lactate [extracellular space] <=> (R)-lactate [periplasm] | several | - | BKNJDOOD_04592 or BKNJDOOD_03179 or BKNJDOOD_02290 | -
ornithine transport via diffusion (extracellular to periplasm) | L-ornithinium(1+) [extracellular space] <=> L-ornithinium(1+) [periplasm] | several | - | BKNJDOOD_04592 or BKNJDOOD_03179 or BKNJDOOD_02290 | -
fructoselysine transporter via diffusion (extracellular) | fructosyllysine(1+) [extracellular space] <=> fructosyllysine(1+) [periplasm] | several | - | BKNJDOOD_04592 or BKNJDOOD_03179 or BKNJDOOD_02290 | -
glucose transport via diffusion (extracellular to periplasm) | D-glucopyranose [extracellular space] => D-glucopyranose [periplasm] | several | - | BKNJDOOD_05464 | -
L-aspartate transport via diffusion (extracellular to periplasm) | L-aspartate(1-) [extracellular space] <=> L-aspartate(1-) [periplasm] | several | - | BKNJDOOD_04592 or BKNJDOOD_03179 or BKNJDOOD_02290 | -
L-phenylalanine transport via diffusion (extracellular to periplasm) | L-phenylalanine zwitterion [extracellular space] <=> L-phenylalanine zwitterion [periplasm] | several | - | BKNJDOOD_04592 or BKNJDOOD_03179 or BKNJDOOD_02290 | -
phosphate transport via diffusion (extracellular to periplasm) | phosphate [extracellular space] <=> phosphate [periplasm] | several | - | BKNJDOOD_04592 or BKNJDOOD_03179 or BKNJDOOD_02290 | -
L-rhamnose transport via diffusion (extracellular to periplasm) | L-rhamnopyranose [extracellular space] <=> L-rhamnopyranose [periplasm] | several | - | BKNJDOOD_04592 or BKNJDOOD_02290 or BKNJDOOD_03179 | -
Lactose transport via diffusion (extracellular to periplasm) | lactose [extracellular space] <=> lactose [periplasm] | several | - | BKNJDOOD_04592 or BKNJDOOD_03179 or BKNJDOOD_02290 | -
L-leucine transport via diffusion (extracellular to periplasm) | L-leucine zwitterion [extracellular space] <=> L-leucine zwitterion [periplasm] | several | - | BKNJDOOD_04592 or BKNJDOOD_03179 or BKNJDOOD_02290 | -
L-lysine transport via diffusion (extracellular to periplasm) | L-lysinium(1+) [extracellular space] <=> L-lysinium(1+) [periplasm] | several | - | BKNJDOOD_04592 or BKNJDOOD_03179 or BKNJDOOD_02290 | -
L-Lyxose transport via diffusion (extracellular to periplasm) | L-lyxopyranose [extracellular space] <=> L-lyxopyranose [periplasm] | several | - | BKNJDOOD_04592 or BKNJDOOD_03179 or BKNJDOOD_02290 | -
D-mannose transport via diffusion (extracellular to periplasm) | D-mannopyranose [extracellular space] <=> D-mannopyranose [periplasm] | several | - | BKNJDOOD_04592 or BKNJDOOD_03179 or BKNJDOOD_02290 | -
Mannose 6-phosphate transport via diffusion (extracellular to periplasm) | alpha-D-mannose 6-phosphate(2-) [extracellular space] <=> alpha-D-mannose 6-phosphate(2-) [periplasm] | several | - | BKNJDOOD_02290 or BKNJDOOD_04592 or BKNJDOOD_03179 | -
melibiose transport via diffusion (extracellular to periplasm) | melibiose [extracellular space] <=> melibiose [periplasm] | several | - | BKNJDOOD_04592 or BKNJDOOD_03179 or BKNJDOOD_02290 | -
Dimethyl sulfoxide transport via diffusion (extracellular to periplasm) | dimethyl sulfoxide [extracellular space] <=> dimethyl sulfoxide [periplasm] | several | - | BKNJDOOD_04592 or BKNJDOOD_03179 or BKNJDOOD_02290 | -
D-fructose transport via diffusion (extracellular to periplasm) | beta-D-fructofuranose [extracellular space] <=> beta-D-fructofuranose [periplasm] | several | - | BKNJDOOD_04592 or BKNJDOOD_03179 or BKNJDOOD_02290 | -
L-fucose transport via diffusion (extracellular to periplasm) | alpha-L-fucose [extracellular space] <=> alpha-L-fucose [periplasm] | several | - | BKNJDOOD_04592 or BKNJDOOD_03179 or BKNJDOOD_02290 | -
Fumarate transport via diffusion (extracellular to periplasm) | fumarate(2-) [extracellular space] <=> fumarate(2-) [periplasm] | several | - | BKNJDOOD_04592 or BKNJDOOD_03179 or BKNJDOOD_02290 | -
iron (II) transport via diffusion (extracellular to periplasm) | iron(2+) [extracellular space] <=> iron(2+) [periplasm] | several | - | BKNJDOOD_03179 or BKNJDOOD_02290 or BKNJDOOD_04592 | -
NMN transport via diffusion (extracellular to periplasm) | NMN(-) [extracellular space] <=> NMN(-) [periplasm] | several | - | BKNJDOOD_04592 or BKNJDOOD_03179 or BKNJDOOD_02290 | -
nitrite transport via diffusion (extracellular to periplasm) | nitrite [extracellular space] <=> nitrite [periplasm] | several | - | BKNJDOOD_04592 or BKNJDOOD_03179 or BKNJDOOD_02290 | -
23cAMP transport via diffusion (extracellular to periplasm) | 2',3'-cyclic AMP(1-) [extracellular space] <=> 2',3'-cyclic AMP(1-) [periplasm] | several | - | BKNJDOOD_04592 or BKNJDOOD_03179 or BKNJDOOD_02290 | -
23cCMP transport via diffusion (extracellular to periplasm) | 2',3'-cyclic CMP(1-) [extracellular space] <=> 2',3'-cyclic CMP(1-) [periplasm] | several | - | BKNJDOOD_04592 or BKNJDOOD_03179 or BKNJDOOD_02290 | -
23cUMP transport via diffusion (extracellular to periplasm) | 2',3'-cyclic UMP(1-) [extracellular space] <=> 2',3'-cyclic UMP(1-) [periplasm] | several | - | BKNJDOOD_04592 or BKNJDOOD_03179 or BKNJDOOD_02290 | -
23cGMP transport via diffusion (extracellular to periplasm) | 2',3'-cyclic GMP(1-) [extracellular space] <=> 2',3'-cyclic GMP(1-) [periplasm] | several | - | BKNJDOOD_04592 or BKNJDOOD_03179 or BKNJDOOD_02290 | -
3AMP transport via diffusion (extracellular to periplasm) | 3'-AMP(2-) [extracellular space] <=> 3'-AMP(2-) [periplasm] | several | - | BKNJDOOD_04592 or BKNJDOOD_03179 or BKNJDOOD_02290 | -
3CMP transport via diffusion (extracellular to periplasm) | 3'-CMP(2-) [extracellular space] <=> 3'-CMP(2-) [periplasm] | several | - | BKNJDOOD_04592 or BKNJDOOD_03179 or BKNJDOOD_02290 | -
GDP transport via diffusion (extracellular to periplasm) | GDP(3-) [extracellular space] <=> GDP(3-) [periplasm] | several | - | BKNJDOOD_03179 or BKNJDOOD_02290 or BKNJDOOD_04592 | -
Trimethylamine transport via diffusion (extracellular to periplasm) | trimethylammonium [extracellular space] <=> trimethylammonium [periplasm] | several | - | BKNJDOOD_04592 or BKNJDOOD_03179 or BKNJDOOD_02290 | -
Trimethylamine N-oxide transport via diffusion (extracellular to periplasm) | trimethylamine N-oxide [extracellular space] <=> trimethylamine N-oxide [periplasm] | several | - | BKNJDOOD_04592 or BKNJDOOD_03179 or BKNJDOOD_02290 | -
trehalose transport via diffusion (extracellular to periplasm) | alpha,alpha-trehalose [extracellular space] <=> alpha,alpha-trehalose [periplasm] | several | - | BKNJDOOD_04592 or BKNJDOOD_03179 or BKNJDOOD_02290 | -
L-tryptophan transport via diffusion (extracellular to periplasm) | L-tryptophan zwitterion [extracellular space] <=> L-tryptophan zwitterion [periplasm] | several | - | BKNJDOOD_04592 or BKNJDOOD_03179 or BKNJDOOD_02290 | -
Pantothenate transport via diffusion (extracellular to periplasm) | (R)-pantothenate [extracellular space] <=> (R)-pantothenate [periplasm] | several | - | BKNJDOOD_04592 or BKNJDOOD_03179 or BKNJDOOD_02290 | -
L-tyrosine transport via diffusion (extracellular to periplasm) | L-tyrosine [extracellular space] <=> L-tyrosine [periplasm] | several | - | BKNJDOOD_04592 or BKNJDOOD_03179 or BKNJDOOD_02290 | -
uracil transport via diffusion (extracellular to periplasm) | uracil [extracellular space] <=> uracil [periplasm] | several | - | BKNJDOOD_04592 or BKNJDOOD_03179 or BKNJDOOD_02290 | -
Urea transport via diffusion (extracellular to periplasm) | carbamimidic acid [extracellular space] <=> carbamimidic acid [periplasm] | several | - | BKNJDOOD_04592 or BKNJDOOD_03179 or BKNJDOOD_02290 | -
ethanesulfonate transport via diffusion (extracellular to periplasm) | ethanesulfonate [extracellular space] <=> ethanesulfonate [periplasm] | several | - | BKNJDOOD_04592 or BKNJDOOD_03179 or BKNJDOOD_02290 | -
butanesulfonate transport via diffusion (extracellular to periplasm) | butane-1-sulfonate [extracellular space] <=> butane-1-sulfonate [periplasm] | several | - | BKNJDOOD_04592 or BKNJDOOD_03179 or BKNJDOOD_02290 | -
lipoate transport via diffusion (extracellular to periplasm) | (R)-lipoic acid [extracellular space] <=> (R)-lipoic acid [periplasm] | several | - | BKNJDOOD_03179 or BKNJDOOD_02290 or BKNJDOOD_04592 | -
L-valine transport via diffusion (extracellular to periplasm) | L-valine zwitterion [extracellular space] <=> L-valine zwitterion [periplasm] | several | - | BKNJDOOD_04592 or BKNJDOOD_03179 or BKNJDOOD_02290 | -
xanthine transport via diffusion (extracellular to periplasm) | 7H-xanthine [extracellular space] <=> 7H-xanthine [periplasm] | several | - | BKNJDOOD_04592 or BKNJDOOD_03179 or BKNJDOOD_02290 | -
D-xylose transport via diffusion (extracellular to periplasm) | D-xylopyranose [extracellular space] <=> D-xylopyranose [periplasm] | several | - | BKNJDOOD_04592 or BKNJDOOD_03179 or BKNJDOOD_02290 | -
3-phenylpropionate transport via diffusion (extracellular to periplasm) | 3-phenylpropionate [extracellular space] <=> 3-phenylpropionate [periplasm] | several | - | BKNJDOOD_04592 or BKNJDOOD_03179 or BKNJDOOD_02290 | -
4-aminobutyrate transport via diffusion (extracellular to periplasm) | gamma-aminobutyric acid [extracellular space] <=> gamma-aminobutyric acid [periplasm] | several | - | BKNJDOOD_04592 or BKNJDOOD_03179 or BKNJDOOD_02290 | -
Phosphonate transport via diffusion (extracellular to periplasm) | hydrogenphosphite [extracellular space] <=> hydrogenphosphite [periplasm] | several | - | BKNJDOOD_04592 or BKNJDOOD_03179 or BKNJDOOD_02290 | -
beta D-galactose transport via diffusion (extracellular to periplasm) | beta-D-galactose [extracellular space] <=> beta-D-galactose [periplasm] | several | - | BKNJDOOD_02290 or BKNJDOOD_04592 or BKNJDOOD_03179 | -
putrescine transport via diffusion (extracellular to periplasm) | 1,4-butanediammonium [extracellular space] <=> 1,4-butanediammonium [periplasm] | several | - | BKNJDOOD_04592 or BKNJDOOD_03179 or BKNJDOOD_02290 | -
pyruvate transport via diffusion (extracellular to periplasm) | pyruvate [extracellular space] <=> pyruvate [periplasm] | several | - | BKNJDOOD_04592 or BKNJDOOD_03179 or BKNJDOOD_02290 | -
sulfoaceate transport via diffusion (extracellular to periplasm) | sulfonatoacetate [extracellular space] <=> sulfonatoacetate [periplasm] | several | - | BKNJDOOD_03179 or BKNJDOOD_02290 or BKNJDOOD_04592 | -
D-serine transport via diffusion (extracellular to periplasm) | D-serine [extracellular space] <=> D-serine [periplasm] | several | - | BKNJDOOD_04592 or BKNJDOOD_03179 or BKNJDOOD_02290 | -
L-serine transport via diffusion (extracellular to periplasm) | L-serine [extracellular space] <=> L-serine [periplasm] | several | - | BKNJDOOD_04592 or BKNJDOOD_03179 or BKNJDOOD_02290 | -
nitric oxide transport via diffusion (extracellular to periplasm) | nitric oxide [extracellular space] <=> nitric oxide [periplasm] | several | - | BKNJDOOD_04592 or BKNJDOOD_03179 or BKNJDOOD_02290 | -
nitrious oxide transport via diffusion (extracellular to periplasm) | dinitrogen oxide [extracellular space] <=> dinitrogen oxide [periplasm] | several | - | BKNJDOOD_04592 or BKNJDOOD_03179 or BKNJDOOD_02290 | -
phenethylamine transport via diffusion (extracellular to periplasm) | 2-phenylethanaminium [extracellular space] <=> 2-phenylethanaminium [periplasm] | several | - | BKNJDOOD_04592 or BKNJDOOD_03179 or BKNJDOOD_02290 | -
phenethylacetaldehyde transport via diffusion (extracellular to periplasm) | phenylacetaldehyde [extracellular space] <=> phenylacetaldehyde [periplasm] | several | - | BKNJDOOD_04592 or BKNJDOOD_03179 or BKNJDOOD_02290 | -
N-acetyl-D-galactosamine 1-phosphate transport via diffusion (extracellular to periplasm) | N-acetyl-alpha-D-galactosamine 1-phosphate(2-) [extracellular space] <=> N-acetyl-alpha-D-galactosamine 1-phosphate(2-) [periplasm] | several | - | BKNJDOOD_04592 or BKNJDOOD_03179 or BKNJDOOD_02290 | -
N-acetyl-D-galactosamine transport via diffusion (extracellular to periplasm) | N-acetyl-alpha-D-galactosamine [extracellular space] <=> N-acetyl-alpha-D-galactosamine [periplasm] | several | - | BKNJDOOD_04592 or BKNJDOOD_03179 or BKNJDOOD_02290 | -
D-glucuronate 1-phosphate transport via diffusion (extracellular to periplasm) | 1-phosphonato-alpha-D-glucuronate(3-) [extracellular space] <=> 1-phosphonato-alpha-D-glucuronate(3-) [periplasm] | several | - | BKNJDOOD_04592 or BKNJDOOD_03179 or BKNJDOOD_02290 | -
UDP-D-glucuronate transport via diffusion (extracellular to periplasm) | UDP-alpha-D-glucuronate(3-) [extracellular space] <=> UDP-alpha-D-glucuronate(3-) [periplasm] | several | - | BKNJDOOD_04592 or BKNJDOOD_03179 or BKNJDOOD_02290 | -
isethionate transport via diffusion (extracellular to periplasm) | isethionate [extracellular space] <=> isethionate [periplasm] | several | - | BKNJDOOD_04592 or BKNJDOOD_03179 or BKNJDOOD_02290 | -
UDPglucose transport via diffusion (extracellular to periplasm) | UDP-alpha-D-glucose(2-) [extracellular space] <=> UDP-alpha-D-glucose(2-) [periplasm] | several | - | BKNJDOOD_04592 or BKNJDOOD_03179 or BKNJDOOD_02290 | -
UDPgalactose transport via diffusion (extracellular to periplasm) | UDP-alpha-D-galactose(2-) [extracellular space] <=> UDP-alpha-D-galactose(2-) [periplasm] | several | - | BKNJDOOD_03179 or BKNJDOOD_02290 or BKNJDOOD_04592 | -
N-acetyl-D-glucosamine 1-phosphate transport via diffusion (extracellular to periplasm) | N-acetyl-alpha-D-glucosamine 1-phosphate(2-) [extracellular space] <=> N-acetyl-alpha-D-glucosamine 1-phosphate(2-) [periplasm] | several | - | BKNJDOOD_04592 or BKNJDOOD_03179 or BKNJDOOD_02290 | -
UDP-N-acetyl-D-glucosamine transport via diffusion (extracellular to periplasm) | UDP-N-acetyl-alpha-D-glucosamine(2-) [extracellular space] <=> UDP-N-acetyl-alpha-D-glucosamine(2-) [periplasm] | several | - | BKNJDOOD_04592 or BKNJDOOD_03179 or BKNJDOOD_02290 | -
UDP-N-acetyl-D-galactosamine transport via diffusion (extracellular to periplasm) | UDP-N-acetyl-alpha-D-galactosamine(2-) [extracellular space] <=> UDP-N-acetyl-alpha-D-galactosamine(2-) [periplasm] | several | - | BKNJDOOD_04592 or BKNJDOOD_03179 or BKNJDOOD_02290 | -
Cyanide transport via diffusion (extracellular to periplasm) | hydrogen cyanide [extracellular space] <=> hydrogen cyanide [periplasm] | several | - | BKNJDOOD_04592 or BKNJDOOD_03179 or BKNJDOOD_02290 | -
sulfite transport via diffusion (extracellular to periplasm) | sulfite [extracellular space] <=> sulfite [periplasm] | several | - | BKNJDOOD_04592 or BKNJDOOD_03179 or BKNJDOOD_02290 | -
Thiocyanate transport via diffusion (extracellular to periplasm) | thiocyanate [extracellular space] <=> thiocyanate [periplasm] | several | - | BKNJDOOD_04592 or BKNJDOOD_03179 or BKNJDOOD_02290 | -
L-methionine S-oxide diffusion (extracellular) | L-methionine (S)-S-oxide [extracellular space] <=> L-methionine (S)-S-oxide [periplasm] | several | - | BKNJDOOD_04592 or BKNJDOOD_03179 or BKNJDOOD_02290 | -
L-methionine R-oxide diffusion (extracellular) | L-methionine (R)-S-oxide [extracellular space] <=> L-methionine (R)-S-oxide [periplasm] | several | - | BKNJDOOD_04592 or BKNJDOOD_03179 or BKNJDOOD_02290 | -
3UMP transport via diffusion (extracellular to periplasm) | 3'-UMP(2-) [extracellular space] <=> 3'-UMP(2-) [periplasm] | several | - | BKNJDOOD_04592 or BKNJDOOD_03179 or BKNJDOOD_02290 | -
methanesulfonate transport via diffusion (extracellular to periplasm) | methanesulfonate [extracellular space] <=> methanesulfonate [periplasm] | several | - | BKNJDOOD_04592 or BKNJDOOD_03179 or BKNJDOOD_02290 | -
3GMP transport via diffusion (extracellular to periplasm) | guanosine 3'-monophosphate(2-) [extracellular space] <=> guanosine 3'-monophosphate(2-) [periplasm] | several | - | BKNJDOOD_04592 or BKNJDOOD_03179 or BKNJDOOD_02290 | -
sulfate transport via diffusion (extracellular to periplasm) | sulfate [extracellular space] <=> sulfate [periplasm] | several | - | BKNJDOOD_04592 or BKNJDOOD_03179 or BKNJDOOD_02290 | -
dopamine transport via diffusion (extracellular to periplasm) | dopaminium(1+) [extracellular space] <=> dopaminium(1+) [periplasm] | several | - | BKNJDOOD_04592 or BKNJDOOD_03179 or BKNJDOOD_02290 | -
4-hydroxyphenylacetaldehyde transport via diffusion (extracellular to periplasm) | (4-hydroxyphenyl)acetaldehyde [extracellular space] <=> (4-hydroxyphenyl)acetaldehyde [periplasm] | several | - | BKNJDOOD_04592 or BKNJDOOD_03179 or BKNJDOOD_02290 | -
spermidine transport via diffusion (extracellular to periplasm) | spermidine(3+) [extracellular space] <=> spermidine(3+) [periplasm] | several | - | BKNJDOOD_02290 or BKNJDOOD_04592 or BKNJDOOD_03179 | -
ethanolamine transport via diffusion (extracellular) | ethanolaminium(1+) [extracellular space] <=> ethanolaminium(1+) [periplasm] | several | - | BKNJDOOD_04592 or BKNJDOOD_03179 or BKNJDOOD_02290 | -
glycerophosphserine transport via diffusion (extracellular to periplasm) | sn-glycero-3-phosphoserine(1-) [extracellular space] <=> sn-glycero-3-phosphoserine(1-) [periplasm] | several | - | BKNJDOOD_04592 or BKNJDOOD_03179 or BKNJDOOD_02290 | -
succinate transport via diffusion (extracellular to periplasm) | succinate(2-) [extracellular space] <=> succinate(2-) [periplasm] | several | - | BKNJDOOD_04592 or BKNJDOOD_03179 or BKNJDOOD_02290 | -
sucrose transport transport via diffusion (extracellular to periplasm) | sucrose [extracellular space] <=> sucrose [periplasm] | several | - | BKNJDOOD_04592 or BKNJDOOD_03179 or BKNJDOOD_02290 | -
Glycerol-2-phosphate transport via diffusion (extracellular to periplasm) | glycerol 2-phosphate(2-) [extracellular space] <=> glycerol 2-phosphate(2-) [periplasm] | several | - | BKNJDOOD_04592 or BKNJDOOD_03179 or BKNJDOOD_02290 | -
phospho-L-serine transport via diffusion (extracellular to periplasm) | O-phosphonato-L-serine(2-) [extracellular space] <=> O-phosphonato-L-serine(2-) [periplasm] | several | - | BKNJDOOD_04592 or BKNJDOOD_03179 or BKNJDOOD_02290 | -
Tartrate transport via diffusion (extracellular to periplasm) | L-tartrate(2-) [extracellular space] <=> L-tartrate(2-) [periplasm] | several | - | BKNJDOOD_04592 or BKNJDOOD_03179 or BKNJDOOD_02290 | -
Ribose 5-phosphate transport via diffusion (extracellular to periplasm) | D-ribofuranose 5-phosphate(2-) [extracellular space] <=> D-ribofuranose 5-phosphate(2-) [periplasm] | several | - | BKNJDOOD_04592 or BKNJDOOD_03179 or BKNJDOOD_02290 | -
phospho-L-threonine transport via diffusion (extracellular to periplasm) | O-phosphonato-L-threonine(2-) [extracellular space] <=> O-phosphonato-L-threonine(2-) [periplasm] | several | - | BKNJDOOD_04592 or BKNJDOOD_03179 or BKNJDOOD_02290 | -
phopho-L-tyrosine transport via diffusion (extracellular to periplasm) | O(4)-phosphonatotyrosine(2-) [extracellular space] <=> O(4)-phosphonatotyrosine(2-) [periplasm] | several | - | BKNJDOOD_04592 or BKNJDOOD_03179 or BKNJDOOD_02290 | -
taurine transport via diffusion (extracellular to periplasm) | taurine [extracellular space] <=> taurine [periplasm] | several | - | BKNJDOOD_04592 or BKNJDOOD_03179 or BKNJDOOD_02290 | -
L-threonine transport via diffusion (extracellular to periplasm) | L-threonine zwitterion [extracellular space] <=> L-threonine zwitterion [periplasm] | several | - | BKNJDOOD_04592 or BKNJDOOD_03179 or BKNJDOOD_02290 | -
thymidine transport via diffusion (extracellular to periplasm) | thymidine [extracellular space] <=> thymidine [periplasm] | several | - | BKNJDOOD_04592 or BKNJDOOD_03179 or BKNJDOOD_02290 | -

Subsystem: Transport, Outer Membrane Porin